GCA_025147325.1 (dienerlab/2026_strain_course): L-lysine biosynthesis II
Organism: an organism or community that the file does not name
7 reactions and 7 genes.

1. ATP:L-aspartate 4-phosphotransferase, EC 2.7.2.4
   ATP + L-Aspartate <-> ADP + 4-Phospho-L-aspartate  (cytosol)
   Genes: CP102262_1_1069 or CP102262_1_1927 or CP102262_1_251

2. L-Aspartate-4-semialdehyde:NADP+ oxidoreductase (phosphorylating), EC 1.2.1.11
   Phosphate + NADP + L-Aspartate4-semialdehyde <-> H+ + NADPH + 4-Phospho-L-aspartate  (cytosol)
   Genes: CP102262_1_913

3. L-Aspartate-4-semialdehyde hydro-lyase (adding pyruvate and cyclizing), EC 4.3.3.7
   Pyruvate + L-Aspartate4-semialdehyde -> H+ + H2O + (2S,4S)-4-Hydroxy-2,3,4,5-tetrahydrodipicolinate  (cytosol)
   Genes: CP102262_1_2272

4. 2,3,4,5-Tetrahydrodipicolinate:NAD+ oxidoreductase, EC 1.17.1.8
   H+ + NADH + (2S,4S)-4-Hydroxy-2,3,4,5-tetrahydrodipicolinate -> H2O + NAD + tetrahydrodipicolinate  (cytosol)

5. 2,3,4,5-Tetrahydrodipicolinate:NADP+ oxidoreductase, EC 1.17.1.8
   H+ + NADPH + (2S,4S)-4-Hydroxy-2,3,4,5-tetrahydrodipicolinate -> H2O + NADP + tetrahydrodipicolinate  (cytosol)

6. LL-2,6-Diaminoheptanedioate 2-epimerase, EC 5.1.1.7
   LL-2,6-Diaminopimelate <-> meso-2,6-Diaminopimelate  (cytosol)
   Genes: CP102262_1_2183

7. meso-2,6-diaminoheptanedioate carboxy-lyase (L-lysine-forming), EC 4.1.1.20
   H+ + meso-2,6-Diaminopimelate -> CO2 + L-Lysine  (cytosol)
   Genes: CP102262_1_1928

Genes: CP102262_1_1928, CP102262_1_1069, CP102262_1_1927, CP102262_1_251, CP102262_1_913, CP102262_1_2272, CP102262_1_2183